Nicotinate and nicotinamide metabolism in Erwinia amylovora (strain ATCC 49946 / CCPPB 0273 / Ea273 / 27-3)
Subsystem of Path2Models BMID000000140646, a genome-scale metabolic model of Erwinia amylovora (strain ATCC 49946 / CCPPB 0273 / Ea273 / 27-3). It holds 21 reactions and 27 genes.
The model assigns no subsystems; reactions are grouped by the KEGG pathway of their KEGG reaction, so a group may be only a fragment of its pathway. Arrows are two-way because the pipeline did not curate directions.

- Iminoaspartate + glycerone phosphate <-> 2 H2O + quinolinate(2-) + phosphate in the intracellular. glycerone phosphate:iminosuccinate alkyltransferase (cyclizing) (EC 2.5.1.72), encoded by EAM_1187.
- 2 H(+) + 5-phosphoribosyl diphosphate + quinolinate(2-) <-> diphosphate(3-) + CO(2) + nicotinate beta-D-ribonucleotide in the intracellular. Nicotinate-nucleotide:pyrophosphate phosphoribosyltransferase (carboxylating) (EC 2.4.2.19), no gene assigned.
- H2O + deamido-NAD(2-) <-> 2 H(+) + AMP + nicotinate beta-D-ribonucleotide in the intracellular. Deamino-NAD+ nucleotidohydrolase (EC 3.6.1.22, 3.6.1.9), encoded by EAM_0242.
- nicotinate beta-D-ribonucleotide + H2O <-> beta-D-ribosylnicotinate + phosphate in the intracellular. Nicotinate D-ribonucleotide phosphohydrolase (EC 3.1.3.5), encoded by EAM_0569 or EAM_1039 or EAM_2295 or EAM_2682.
- H(+) + nicotinate + alpha-D-ribose 1-phosphate(2-) <-> beta-D-ribosylnicotinate + phosphate in the intracellular. Nicotinate D-ribonucleoside:orthophosphate ribosyltransferase (EC 2.4.2.1), encoded by EAM_0618.
- H(+) + nicotinate beta-D-ribonucleotide + ATP <-> diphosphate(3-) + deamido-NAD(2-) in the intracellular. ATP:nicotinamide-nucleotide adenylyltransferase (EC 2.7.7.1, 2.7.7.18), encoded by EAM_1128 or MetaCyc_GJAV_1174_MONOMER.
- H(+) + diphosphate(3-) + AMP + NAD(+) <-> NH4(+) + ATP + deamido-NAD(2-) in the intracellular. deamido-NAD+:ammonia ligase (AMP-forming) (EC 6.3.1.5, 6.3.5.1), encoded by EAM_1614 or MetaCyc_GJAV_1675_MONOMER.
- H2O + ATP + deamido-NAD(2-) + L-glutamine zwitterion <-> H(+) + diphosphate(3-) + AMP + NAD(+) + L-glutamate in the intracellular. Deamido-NAD+:L-glutamine amido-ligase (AMP-forming) (EC 6.3.1.5, 6.3.5.1), encoded by EAM_1614.
- H2O + NAD(+) <-> 2 H(+) + AMP + beta-nicotinamide D-ribonucleotide in the intracellular. NAD+ phosphohydrolase (EC 3.6.1.22, 3.6.1.9, 6.5.1.2), encoded by EAM_0242 or MetaCyc_GJAV_266_MONOMER.
- H(+) + ATP + beta-nicotinamide D-ribonucleotide <-> diphosphate(3-) + NAD(+) in the intracellular. ATP:nicotinamide-nucleotide adenylyltransferase (EC 2.7.7.1, 2.7.7.18), encoded by EAM_1128.
- H(+) + NADP(+) + ADP <-> ATP + NAD(+) in the intracellular. ATP:NAD+ 2'-phosphotransferase (EC 2.7.1.23), encoded by EAM_2528 or EAM_0143 or MetaCyc_GJAV_2605_MONOMER.
- NADPH + NAD(+) <-> NADH(2-) + NADP(+) in the intracellular. NADPH:NAD+ oxidoreductase (EC 1.6.1.1, 1.6.1.2), encoded by EAM_0143 or EAM_2528 or MetaCyc_GJAV_148_MONOMER.
- H2O + NADP(+) <-> NAD(+) + phosphate in the intracellular. NADP+ 2'-phosphohydrolase (EC 3.1.3.-), encoded by MetaCyc_GJAV_1798_MONOMER.
- H2O + NAD(+) <-> H(+) + nicotinamide + ADP-D-ribose in the intracellular. NAD nucleosidase, mitochondrial (EC 3.2.2.5, 3.2.2.6, 3.5.1.-), encoded by MetaCyc_GJAV_2594_MONOMER.
- H2O + nicotinamide <-> NH4(+) + nicotinate in the intracellular. Nicotinamide amidohydrolase (EC 3.5.1.19), encoded by EAM_1928 or MetaCyc_GJAV_910_MONOMER or MetaCyc_GJAV_1992_MONOMER.
- H(+) + nicotinate + 5-phosphoribosyl diphosphate <-> diphosphate(3-) + nicotinate beta-D-ribonucleotide in the intracellular. Nicotinate D-ribonucleotide:diphosphate phosphoribosyltransferase (EC 2.4.2.11), encoded by EAM_1359 or MetaCyc_GJAV_1415_MONOMER.
- H2O + beta-nicotinamide D-ribonucleotide <-> NH4(+) + nicotinate beta-D-ribonucleotide in the intracellular. Nicotinamide-D-ribonucleotide amidohydrolase (EC 3.5.1.42), encoded by MetaCyc_GJAV_2727_MONOMER.
- H(+) + nicotinamide + alpha-D-ribose 1-phosphate(2-) <-> beta-nicotinamide D-riboside + phosphate in the intracellular. N-Ribosylnicotinamide:orthophosphate ribosyltransferase (EC 2.4.2.1), encoded by EAM_0618.
- H2O + beta-nicotinamide D-ribonucleotide <-> beta-nicotinamide D-riboside + phosphate in the intracellular. Nicotinamide ribonucleotide phosphohydrolase (EC 3.1.3.5), encoded by EAM_0569 or EAM_1039 or EAM_2295 or EAM_2682 or MetaCyc_GJAV_606_MONOMER or MetaCyc_GJAV_1083_MONOMER.
- H2O + beta-nicotinamide D-ribonucleotide <-> H(+) + nicotinamide + D-ribose 5-phosphate in the intracellular. Nicotinamide D-ribonucleotide phosphoribohydrolase (EC 3.2.2.14), no gene assigned.
- H(+) + hydrogen peroxide + Iminoaspartate <-> dioxygen + L-aspartate(1-) in the intracellular. L-aspartate:oxygen oxidoreductase (EC 1.4.3.16), encoded by MetaCyc_GJAV_1222_MONOMER.